Nicotinate and nicotinamide metabolism in Buchnera aphidicola subsp. Acyrthosiphon pisum (strain 5A)
Subsystem of Path2Models BMID000000140309, a genome-scale metabolic model of Buchnera aphidicola subsp. Acyrthosiphon pisum (strain 5A). It holds 9 reactions and 8 genes.
The model assigns no subsystems; reactions are grouped by the KEGG pathway of their KEGG reaction, so a group may be only a fragment of its pathway. Arrows are two-way because the pipeline did not curate directions.

- H(+) + nicotinate + alpha-D-ribose 1-phosphate(2-) <-> beta-D-ribosylnicotinate + phosphate in the intracellular. Nicotinate D-ribonucleoside:orthophosphate ribosyltransferase (EC 2.4.2.1), encoded by BUAP5A_534.
- H(+) + nicotinate + 5-phosphoribosyl diphosphate <-> diphosphate(3-) + nicotinate beta-D-ribonucleotide in the intracellular. Nicotinate D-ribonucleotide:diphosphate phosphoribosyltransferase (EC 2.4.2.11), encoded by BUAP5A_354 or MetaCyc_BU361_MONOMER.
- H(+) + nicotinate beta-D-ribonucleotide + ATP <-> diphosphate(3-) + deamido-NAD(2-) in the intracellular. ATP:nicotinamide-nucleotide adenylyltransferase (EC 2.7.7.1, 2.7.7.18), encoded by BUAP5A_439 or MetaCyc_BU446_MONOMER.
- H(+) + diphosphate(3-) + AMP + NAD(+) <-> NH4(+) + ATP + deamido-NAD(2-) in the intracellular. deamido-NAD+:ammonia ligase (AMP-forming) (EC 6.3.1.5, 6.3.5.1), encoded by BUAP5A_171.
- H2O + ATP + deamido-NAD(2-) + L-glutamine zwitterion <-> H(+) + diphosphate(3-) + AMP + NAD(+) + L-glutamate in the intracellular. Deamido-NAD+:L-glutamine amido-ligase (AMP-forming) (EC 6.3.1.5, 6.3.5.1), encoded by BUAP5A_171 or MetaCyc_BU174_MONOMER.
- H(+) + ATP + beta-nicotinamide D-ribonucleotide <-> diphosphate(3-) + NAD(+) in the intracellular. ATP:nicotinamide-nucleotide adenylyltransferase (EC 2.7.7.1, 2.7.7.18), encoded by BUAP5A_439.
- H(+) + NADP(+) + ADP <-> ATP + NAD(+) in the intracellular. ATP:NAD+ 2'-phosphotransferase (EC 2.7.1.23), encoded by BUAP5A_182.
- NADPH + NAD(+) <-> NADH(2-) + NADP(+) in the intracellular. NADPH:NAD+ oxidoreductase (EC 1.6.1.1, 1.6.1.2), encoded by BUAP5A_182.
- H(+) + nicotinamide + alpha-D-ribose 1-phosphate(2-) <-> beta-nicotinamide D-riboside + phosphate in the intracellular. N-Ribosylnicotinamide:orthophosphate ribosyltransferase (EC 2.4.2.1), encoded by BUAP5A_534.

Genes: BUAP5A_534, BUAP5A_439, MetaCyc_BU446_MONOMER, BUAP5A_171, BUAP5A_354, MetaCyc_BU361_MONOMER, BUAP5A_182, MetaCyc_BU174_MONOMER